Biosynthesis of cofactors - Candidatus Blochmanniella floridana
KEGG pathway bfl01240
Organism: Candidatus Blochmanniella floridana (Prokaryotes > Bacteria > Enterobacteria > Blochmanniella)
Genes are placed on KEGG's reference pathway by orthology. The organism may not use every step.
Class: Pathway map

## Riboflavin biosynthesis, plants and bacteria, GTP => riboflavin/FMN/FAD (module M00125, complete in this genome)
Step 1: GTP => 2,5-Diamino-6-(5-phospho-D-ribosylamino)pyrimidin-4(3H)-one. GTP + 4 H2O <=> Formate + 2,5-Diamino-6-(5-phospho-D-ribosylamino)pyrimidin-4(3H)-one + 2 Orthophosphate (R00425, EC 3.5.4.25). Catalysed by GTP cyclohydrolase II: ribA (Bfl425).
Step 2: 2,5-Diamino-6-(5-phospho-D-ribosylamino)pyrimidin-4(3H)-one => 5-Amino-6-(5'-phosphoribosylamino)uracil. 2,5-Diamino-6-(5-phospho-D-ribosylamino)pyrimidin-4(3H)-one + H2O <=> 5-Amino-6-(5'-phosphoribosylamino)uracil + Ammonia (R03459, EC 3.5.4.26). Catalysed by diaminohydroxyphosphoribosylaminopyrimidine deaminase / 5-amino-6-(5-phosphoribosylamino)uracil reductase: ribD (Bfl234).
Step 3: 5-Amino-6-(5'-phosphoribosylamino)uracil => 5-Amino-6-(5'-phospho-D-ribitylamino)uracil. 5-Amino-6-(5'-phospho-D-ribitylamino)uracil + NADP+ <=> 5-Amino-6-(5'-phosphoribosylamino)uracil + NADPH + H+ (R03458, EC 1.1.1.193). Catalysed by diaminohydroxyphosphoribosylaminopyrimidine deaminase / 5-amino-6-(5-phosphoribosylamino)uracil reductase: ribD.
Step 4: 5-Amino-6-(5'-phospho-D-ribitylamino)uracil => 5-Amino-6-(1-D-ribitylamino)uracil. 5-Amino-6-(5'-phospho-D-ribitylamino)uracil + H2O <=> 5-Amino-6-(1-D-ribitylamino)uracil + Orthophosphate (R07280, EC 3.1.3.104). Catalysed by FMN hydrolase / 5-amino-6-(5-phospho-D-ribitylamino)uracil phosphatase: yigB (Bfl578).
Step 5: New starting compound: D-Ribulose 5-phosphate => L-3,4-Dihydroxybutan-2-one 4-phosphate. D-Ribulose 5-phosphate <=> L-3,4-Dihydroxybutan-2-one 4-phosphate + Formate (R07281, EC 4.1.99.12). Catalysed by 3,4-dihydroxy 2-butanone 4-phosphate synthase: ribB (Bfl065).
Step 6: 5-Amino-6-(1-D-ribitylamino)uracil + L-3,4-Dihydroxybutan-2-one 4-phosphate => 6,7-Dimethyl-8-(D-ribityl)lumazine. 5-Amino-6-(1-D-ribitylamino)uracil + L-3,4-Dihydroxybutan-2-one 4-phosphate <=> 6,7-Dimethyl-8-(D-ribityl)lumazine + 2 H2O + Orthophosphate (R04457, EC 2.5.1.78). Catalysed by 6,7-dimethyl-8-ribityllumazine synthase: ribH (Bfl235).
Step 7: 6,7-Dimethyl-8-(D-ribityl)lumazine => Riboflavin. 2 6,7-Dimethyl-8-(D-ribityl)lumazine <=> Riboflavin + 5-Amino-6-(1-D-ribitylamino)uracil (R00066, EC 2.5.1.9). Catalysed by riboflavin synthase: ribE (Bfl366).
Step 8: Riboflavin => FMN. ATP + Riboflavin <=> ADP + FMN (R00549, EC 2.7.1.26). Catalysed by riboflavin kinase / FMN adenylyltransferase: ribF (Bfl117).
Step 9: FMN => FAD. ATP + FMN <=> Diphosphate + FAD (R00161, EC 2.7.7.2). Catalysed by riboflavin kinase / FMN adenylyltransferase: ribF.

## Pyrimidine ribonucleotide biosynthesis, UMP => UDP/UTP,CDP/CTP (module M00052, complete in this genome)
Step 1: UMP <=> UDP. ATP + UMP <=> ADP + UDP (R00158, EC 2.7.4.22). Catalysed by uridylate kinase: pyrH (Bfl273).
Step 2: UDP <=> UTP. ATP + UDP <=> ADP + UTP (R00156, EC 2.7.4.6). Catalysed by nucleoside-diphosphate kinase: ndk (Bfl533).
Step 3: UTP => CTP. ATP + UTP + Ammonia <=> ADP + Orthophosphate + CTP (R00571, EC 6.3.4.2). Catalysed by CTP synthase: pyrG (Bfl156). Alternatively: ATP + UTP + L-Glutamine + H2O <=> ADP + Orthophosphate + CTP + L-Glutamate (R00573, EC 6.3.4.2). Catalysed by CTP synthase: pyrG.
Step 4: CTP <=> CDP. ATP + CDP <=> ADP + CTP (R00570, EC 2.7.4.6). Catalysed by nucleoside-diphosphate kinase: ndk.

## Adenine ribonucleotide biosynthesis, IMP => ADP,ATP (module M00049, complete in this genome)
Step 1: IMP => N6-(1,2-Dicarboxyethyl)-AMP. GTP + IMP + L-Aspartate <=> GDP + Orthophosphate + N6-(1,2-Dicarboxyethyl)-AMP (R01135, EC 6.3.4.4). Catalysed by adenylosuccinate synthase: purA (Bfl083).
Step 2: N6-(1,2-Dicarboxyethyl)-AMP => AMP. N6-(1,2-Dicarboxyethyl)-AMP <=> Fumarate + AMP (R01083, EC 4.3.2.2). Catalysed by adenylosuccinate lyase: purB (Bfl393).
Step 3: AMP => ADP. ATP + AMP <=> 2 ADP (R00127, EC 2.7.4.3). Catalysed by adenylate kinase: adk (Bfl302).
Step 4: ADP => ATP. ATP + NDP <=> ADP + Nucleoside triphosphate (R00331, EC 2.7.4.6). Catalysed by nucleoside-diphosphate kinase: ndk.

## Pimeloyl-ACP biosynthesis, BioC-BioH pathway, malonyl-ACP => pimeloyl-ACP (module M00572, partly present)
Step 1: Malonyl-[acyl-carrier protein] => Malonyl-[acp] methyl ester. Reaction R09543. No gene is listed for this step.
Step 2: Malonyl-[acp] methyl ester => 3-Ketoglutaryl-[acp] methyl ester. Malonyl-[acp] methyl ester + Malonyl-[acyl-carrier protein] <=> 3-Ketoglutaryl-[acp] methyl ester + CO2 + Acyl-carrier protein (R10115, EC 2.3.1.41). Catalysed by 3-oxoacyl-[acyl-carrier-protein] synthase I: fabB (Bfl498).
Step 3: 3-Ketoglutaryl-[acp] methyl ester => 3-Hydroxyglutaryl-[acp] methyl ester. 3-Ketoglutaryl-[acp] methyl ester + NADPH + H+ <=> 3-Hydroxyglutaryl-[acp] methyl ester + NADP+ (R10116, EC 1.1.1.100). Catalysed by 3-oxoacyl-[acyl-carrier protein] reductase: fabG (Bfl404).
Step 4: 3-Hydroxyglutaryl-[acp] methyl ester => Enoylglutaryl-[acp] methyl ester. 3-Hydroxyglutaryl-[acp] methyl ester <=> Enoylglutaryl-[acp] methyl ester + H2O (R10117, EC 4.2.1.59). Catalysed by 3-hydroxyacyl-[acyl-carrier-protein] dehydratase: fabZ (Bfl282).
Step 5: Enoylglutaryl-[acp] methyl ester => Glutaryl-[acp] methyl ester. Enoylglutaryl-[acp] methyl ester + NADPH + H+ <=> Glutaryl-[acp] methyl ester + NADP+ (R10118, EC 1.3.1.10). Catalysed by enoyl-[acyl-carrier protein] reductase I: fabI (Bfl424).
Step 6: Glutaryl-[acp] methyl ester => 3-Ketopimeloyl-[acp] methyl ester. Glutaryl-[acp] methyl ester + Malonyl-[acyl-carrier protein] <=> 3-Ketopimeloyl-[acp] methyl ester + CO2 + Acyl-carrier protein (R10119, EC 2.3.1.41). Catalysed by 3-oxoacyl-[acyl-carrier-protein] synthase I: fabB.
Step 7: 3-Ketopimeloyl-[acp] methyl ester => 3-Hydroxypimeloyl-[acp] methyl ester. 3-Ketopimeloyl-[acp] methyl ester + NADPH + H+ <=> 3-Hydroxypimeloyl-[acp] methyl ester + NADP+ (R10120, EC 1.1.1.100). Catalysed by 3-oxoacyl-[acyl-carrier protein] reductase: fabG.
Step 8: 3-Hydroxypimeloyl-[acp] methyl ester => Enoylpimeloyl-[acp] methyl ester. 3-Hydroxypimeloyl-[acp] methyl ester <=> Enoylpimeloyl-[acp] methyl ester + H2O (R10121, EC 4.2.1.59). Catalysed by 3-hydroxyacyl-[acyl-carrier-protein] dehydratase: fabZ.
Step 9: Enoylpimeloyl-[acp] methyl ester => Pimeloyl-[acyl-carrier protein] methyl ester. Enoylpimeloyl-[acp] methyl ester + NADPH + H+ <=> Pimeloyl-[acyl-carrier protein] methyl ester + NADP+ (R10122, EC 1.3.1.10). Catalysed by enoyl-[acyl-carrier protein] reductase I: fabI.
Step 10: Pimeloyl-[acyl-carrier protein] methyl ester => Pimeloyl-[acyl-carrier protein]. Reaction R09725. No gene is listed for this step.

## Ubiquinone biosynthesis, prokaryotes, chorismate (+ polyprenyl-PP) => ubiquinol (module M00117, partly present)
Step 1: Chorismate <=> 4-Hydroxybenzoate. Reaction R01302. No gene is listed for this step.
Step 2: 4-Hydroxybenzoate + all-trans-Polyprenyl diphosphate => 4-Hydroxy-3-polyprenylbenzoate. all-trans-Polyprenyl diphosphate + 4-Hydroxybenzoate <=> 4-Hydroxy-3-polyprenylbenzoate + Diphosphate (R05000, EC 2.5.1.39). Catalysed by 4-hydroxybenzoate polyprenyltransferase: ubiA (Bfl025).
Step 3: 4-Hydroxy-3-polyprenylbenzoate => 2-Polyprenylphenol. 2-Polyprenylphenol + CO2 <=> 4-Hydroxy-3-polyprenylbenzoate (R04985, EC 4.1.1.98). Catalysed by 4-hydroxy-3-polyprenylbenzoate decarboxylase: yigC (Bfl620); flavin prenyltransferase: ubiX (Bfl375).
Step 4: 2-Polyprenylphenol => 2-Polyprenyl-6-hydroxyphenol. Reaction R08768. No gene is listed for this step.
Step 5: 2-Polyprenyl-6-hydroxyphenol => 2-Polyprenyl-6-methoxyphenol. 2-Polyprenyl-6-hydroxyphenol + S-Adenosyl-L-methionine <=> 2-Polyprenyl-6-methoxyphenol + S-Adenosyl-L-homocysteine (R08769, EC 2.1.1.222). Catalysed by 2-polyprenyl-6-hydroxyphenyl methylase / 3-demethylubiquinone-9 3-methyltransferase: ubiG (Bfl477).
Step 6: 2-Polyprenyl-6-methoxyphenol => 2-Methoxy-6-all-trans-polyprenyl-1,4-benzoquinol. 2-Polyprenyl-6-methoxyphenol + Oxygen <=> 2-Methoxy-6-all-trans-polyprenyl-1,4-benzoquinol + H2O (R12658, EC 1.14.13.-). Catalysed by 2-octaprenyl-6-methoxyphenol hydroxylase: ubiH (Bfl259).
Step 7: 2-Methoxy-6-all-trans-polyprenyl-1,4-benzoquinol => 5-Methoxy-2-methyl-3-(all-trans-polyprenyl)benzene-1,4-diol. S-Adenosyl-L-methionine + 2-Methoxy-6-all-trans-polyprenyl-1,4-benzoquinol <=> S-Adenosyl-L-homocysteine + 5-Methoxy-2-methyl-3-(all-trans-polyprenyl)benzene-1,4-diol (R09737, EC 2.1.1.201). Catalysed by demethylmenaquinone methyltransferase / 2-methoxy-6-polyprenyl-1,4-benzoquinol methylase: ubiE (Bfl622).
Step 8: 5-Methoxy-2-methyl-3-(all-trans-polyprenyl)benzene-1,4-diol => 3-Demethylubiquinol. 5-Methoxy-2-methyl-3-(all-trans-polyprenyl)benzene-1,4-diol + Reduced acceptor + Oxygen <=> 3-Demethylubiquinol + Acceptor + H2O (R12067, EC 1.14.99.60). Catalysed by 3-demethoxyubiquinol 3-hydroxylase: ubiF (Bfl318).
Step 9: 3-Demethylubiquinol => Ubiquinol. S-Adenosyl-L-methionine + 3-Demethylubiquinol <=> S-Adenosyl-L-homocysteine + Ubiquinol (R12657, EC 2.1.1.64). Catalysed by 2-polyprenyl-6-hydroxyphenyl methylase / 3-demethylubiquinone-9 3-methyltransferase: ubiG.

## Pyridoxal phosphate biosynthesis, erythrose-4P => pyridoxal-P (module M00124, partly present)
Step 1: D-Erythrose 4-phosphate <=> 4-Phospho-D-erythronate. Reaction R01825. No gene is listed for this step.
Step 2: 4-Phospho-D-erythronate <=> 2-Oxo-3-hydroxy-4-phosphobutanoate. 4-Phospho-D-erythronate + NAD+ <=> 2-Oxo-3-hydroxy-4-phosphobutanoate + NADH + H+ (R04210, EC 1.1.1.290). Catalysed by erythronate-4-phosphate dehydrogenase: pdxB (Bfl497).
Step 3: 2-Oxo-3-hydroxy-4-phosphobutanoate <=> O-Phospho-4-hydroxy-L-threonine. O-Phospho-4-hydroxy-L-threonine + 2-Oxoglutarate <=> 2-Oxo-3-hydroxy-4-phosphobutanoate + L-Glutamate (R05085, EC 2.6.1.52). Catalysed by phosphoserine aminotransferase: serC (Bfl383).
Step 4: O-Phospho-4-hydroxy-L-threonine => 2-Amino-3-oxo-4-phosphonooxybutyrate. O-Phospho-4-hydroxy-L-threonine + NAD+ <=> 2-Amino-3-oxo-4-phosphonooxybutyrate + NADH + H+ (R05681, EC 1.1.1.262). Catalysed by 4-hydroxythreonine-4-phosphate dehydrogenase: pdxA (Bfl127).
Step 5: 2-Amino-3-oxo-4-phosphonooxybutyrate => 3-Amino-2-oxopropyl phosphate. 2-Amino-3-oxo-4-phosphonooxybutyrate <=> 3-Amino-2-oxopropyl phosphate + CO2 (R07406, EC 1.1.1.262). Catalysed by 4-hydroxythreonine-4-phosphate dehydrogenase: pdxA.
Step 6: 3-Amino-2-oxopropyl phosphate => Pyridoxine phosphate. 3-Amino-2-oxopropyl phosphate + 1-Deoxy-D-xylulose 5-phosphate <=> Pyridoxine phosphate + Orthophosphate + 2 H2O (R05838, EC 2.6.99.2). Catalysed by pyridoxine 5-phosphate synthase: pdxJ (Bfl539).
Step 7: Pyridoxine phosphate => Pyridoxal phosphate. Pyridoxine phosphate + Oxygen <=> Hydrogen peroxide + Pyridoxal phosphate (R00278, EC 1.4.3.5). Catalysed by pyridoxamine 5'-phosphate oxidase: pdxH (Bfl370).

## Siroheme biosynthesis, glutamyl-tRNA => siroheme (module M00846, partly present)
Step 1: L-Glutamyl-tRNA(Glu) => (S)-4-Amino-5-oxopentanoate. Reaction R04109. No gene is listed for this step.
Step 2: (S)-4-Amino-5-oxopentanoate => 5-Aminolevulinate. Reaction R02272. No gene is listed for this step.
Step 3: 5-Aminolevulinate => Porphobilinogen. Reaction R00036. No gene is listed for this step.
Step 4: Porphobilinogen => Hydroxymethylbilane. 4 Porphobilinogen + H2O <=> Hydroxymethylbilane + 4 Ammonia (R00084, EC 2.5.1.61). Catalysed by hydroxymethylbilane synthase: hemC (Bfl580).
Step 5: Hydroxymethylbilane => Uroporphyrinogen III. Hydroxymethylbilane <=> Uroporphyrinogen III + H2O (R03165, EC 4.2.1.75). Catalysed by uroporphyrinogen-III synthase: hemD (Bfl581).
Step 6: Uroporphyrinogen III => Precorrin 2. 2 S-Adenosyl-L-methionine + Uroporphyrinogen III <=> 2 S-Adenosyl-L-homocysteine + Precorrin 2 (R03194, EC 2.1.1.107). Catalysed by uroporphyrin-III C-methyltransferase / precorrin-2 dehydrogenase / sirohydrochlorin ferrochelatase: cysG (Bfl161).
Step 7: Precorrin 2 => Sirohydrochlorin. Precorrin 2 + NAD+ <=> Sirohydrochlorin + NADH + H+ (R03947, EC 1.3.1.76). Catalysed by uroporphyrin-III C-methyltransferase / precorrin-2 dehydrogenase / sirohydrochlorin ferrochelatase: cysG.
Step 8: Sirohydrochlorin => Siroheme. Siroheme + 2 H+ <=> Fe2+ + Sirohydrochlorin (R02864, EC 4.99.1.4). Catalysed by uroporphyrin-III C-methyltransferase / precorrin-2 dehydrogenase / sirohydrochlorin ferrochelatase: cysG.

## C1-unit interconversion, prokaryotes (module M00140, partly present)
Step 1: Tetrahydrofolate => 5,10-Methylenetetrahydrofolate. 5,10-Methylenetetrahydrofolate + Glycine + H2O <=> Tetrahydrofolate + L-Serine (R00945, EC 2.1.2.1). Catalysed by glycine hydroxymethyltransferase: glyA (Bfl536).
Step 2: 5,10-Methylenetetrahydrofolate <=> 5,10-Methenyltetrahydrofolate. 5,10-Methylenetetrahydrofolate + NADP+ <=> 5,10-Methenyltetrahydrofolate + NADPH (R01220, EC 1.5.1.5). Catalysed by methylenetetrahydrofolate dehydrogenase (NADP+) / methenyltetrahydrofolate cyclohydrolase: folD (Bfl305).
Step 3: 5,10-Methenyltetrahydrofolate <=> 10-Formyltetrahydrofolate. 5,10-Methenyltetrahydrofolate + H2O <=> 10-Formyltetrahydrofolate + H+ (R01655, EC 3.5.4.9). Catalysed by methylenetetrahydrofolate dehydrogenase (NADP+) / methenyltetrahydrofolate cyclohydrolase: folD.
Step 4: 10-Formyltetrahydrofolate => Tetrahydrofolate. Reaction R00943. No gene is listed for this step.

## Further reactions
L-Glutamate => L-Glutamyl-tRNA(Glu). tRNA(Glu) + L-Glutamate + ATP <=> L-Glutamyl-tRNA(Glu) + Diphosphate + AMP (R05578, EC 6.1.1.17). Catalysed by glutamyl-tRNA synthetase: gltX (Bfl504).
Adenylyl-[sulfur-carrier protein] => Thiocarboxy-[sulfur-carrier protein]. [Enzyme]-S-sulfanylcysteine + Adenylyl-[sulfur-carrier protein] + Reduced acceptor <=> AMP + Thiocarboxy-[sulfur-carrier protein] + [Enzyme]-cysteine + Acceptor (R07461, EC 2.8.1.4). Catalysed by tRNA uracil 4-sulfurtransferase: thiI (Bfl239).
Demethylmenaquinol => Menaquinol. Demethylmenaquinol + S-Adenosyl-L-methionine <=> Menaquinol + S-Adenosyl-L-homocysteine (R09736, EC 2.1.1.163). Catalysed by demethylmenaquinone methyltransferase / 2-methoxy-6-polyprenyl-1,4-benzoquinol methylase: ubiE.
7,8-Dihydroneopterin => 6-(Hydroxymethyl)-7,8-dihydropterin. 7,8-Dihydroneopterin <=> Glycolaldehyde + 6-(Hydroxymethyl)-7,8-dihydropterin (R03504, EC 4.1.2.25). Catalysed by 7,8-dihydroneopterin aldolase/epimerase/oxygenase: folB (Bfl061).
6-(Hydroxymethyl)-7,8-dihydropterin => Dihydropteroate. 6-(Hydroxymethyl)-7,8-dihydropterin + 4-Aminobenzoate <=> Dihydropteroate + H2O (R03066, EC 2.5.1.15). Catalysed by dihydropteroate synthase: folP (Bfl099).
6-Hydroxymethyl-7,8-dihydropterin diphosphate => Dihydropteroate. 6-Hydroxymethyl-7,8-dihydropterin diphosphate + 4-Aminobenzoate <=> Diphosphate + Dihydropteroate (R03067, EC 2.5.1.15). Catalysed by dihydropteroate synthase: folP.
Dihydropteroate => Dihydrofolate. ATP + Dihydropteroate + L-Glutamate <=> ADP + Orthophosphate + Dihydrofolate (R02237, EC 6.3.2.12, 6.3.2.17). Catalysed by dihydrofolate synthase / folylpolyglutamate synthase: folC (Bfl494).
Dihydrofolate <=> Tetrahydrofolate. Tetrahydrofolate + NAD+ <=> Dihydrofolate + NADH + H+ (R00936, EC 1.5.1.3). Catalysed by dihydrofolate reductase: folA (Bfl124).
Dihydrofolate <=> Tetrahydrofolate. Tetrahydrofolate + NADP+ <=> Dihydrofolate + NADPH + H+ (R00939, EC 1.5.1.3). Catalysed by dihydrofolate reductase: folA.
L-Glutamine => Carbamoyl phosphate. 2 ATP + L-Glutamine + HCO3- + H2O <=> 2 ADP + Orthophosphate + L-Glutamate + Carbamoyl phosphate (R00575, EC 6.3.5.5). Catalysed by carbamoyl-phosphate synthase large subunit: carB (Bfl123); carbamoyl-phosphate synthase small subunit: carA (Bfl122).
L-Valine <=> 3-Methyl-2-oxobutanoic acid. L-Valine + 2-Oxoglutarate <=> 3-Methyl-2-oxobutanoic acid + L-Glutamate (R01214, EC 2.6.1.42). Catalysed by branched-chain amino acid aminotransferase: ilvE (Bfl591).
Chorismate => 4-Amino-4-deoxychorismate. Chorismate + L-Glutamine <=> 4-Amino-4-deoxychorismate + L-Glutamate (R01716, EC 2.6.1.85). Catalysed by para-aminobenzoate synthetase component II: pabA (Bfl568); para-aminobenzoate synthetase component I: pabB (Bfl443).
4-Amino-4-deoxychorismate => 4-Aminobenzoate. 4-Amino-4-deoxychorismate <=> 4-Aminobenzoate + Pyruvate (R05553, EC 4.1.3.38). Catalysed by 4-amino-4-deoxychorismate lyase: pabC (Bfl402).
Heme => Heme O. Heme + H2O + trans,trans-Farnesyl diphosphate <=> Heme O + Diphosphate (R07411, EC 2.5.1.141). Catalysed by heme o synthase: cyoE (Bfl241).
GTP => 7,8-Dihydroneopterin 3'-triphosphate. GTP + H2O <=> 7,8-Dihydroneopterin 3'-triphosphate + Formate (R00424, EC 3.5.4.16). Catalysed by GTP cyclohydrolase IA: folE (Bfl472).
NAD+ => NADP+. ATP + NAD+ <=> ADP + NADP+ (R00104, EC 2.7.1.23). Catalysed by NAD+ kinase: yfjB (Bfl545).
Dihydrofolate <=> Folate. Dihydrofolate + NAD+ <=> Folate + NADH + H+ (R02235, EC 1.5.1.3). Catalysed by dihydrofolate reductase: folA.
Folate => Tetrahydrofolate. Tetrahydrofolate + 2 NAD+ <=> Folate + 2 NADH + 2 H+ (R00937, EC 1.5.1.3). Catalysed by dihydrofolate reductase: folA.
Tetrahydrofolate <=> THF-L-glutamate. ATP + Tetrahydrofolate + L-Glutamate <=> ADP + Orthophosphate + THF-L-glutamate (R00942, EC 6.3.2.17). Catalysed by dihydrofolate synthase / folylpolyglutamate synthase: folC.
Folate => Tetrahydrofolate. Tetrahydrofolate + 2 NADP+ <=> Folate + 2 NADPH + 2 H+ (R00940, EC 1.5.1.3). Catalysed by dihydrofolate reductase: folA.
Dihydrofolate <=> Folate. Dihydrofolate + NADP+ <=> Folate + NADPH + H+ (R02236, EC 1.5.1.3). Catalysed by dihydrofolate reductase: folA.
Enzyme N6-(dihydrolipoyl)lysine <=> Enzyme N6-(lipoyl)lysine. Enzyme N6-(dihydrolipoyl)lysine + NAD+ <=> Enzyme N6-(lipoyl)lysine + NADH + H+ (R07618, EC 1.8.1.4). Catalysed by dihydrolipoyl dehydrogenase: lpdA (Bfl151).
L-Methionine => S-Adenosyl-L-methionine. Orthophosphate + Diphosphate + S-Adenosyl-L-methionine <=> ATP + L-Methionine + H2O (R00177, EC 2.5.1.6). Catalysed by S-adenosylmethionine synthetase: metK (Bfl252).
L-Cysteine => [Enzyme]-S-sulfanylcysteine. [Enzyme]-cysteine + L-Cysteine <=> [Enzyme]-S-sulfanylcysteine + L-Alanine (R07460, EC 2.8.1.7). Catalysed by cysteine desulfurase: nifS (Bfl534).
Octanoic acid => [Lipoyl-carrier protein E2]-N6-octanoyl-L-lysine. ATP + Octanoic acid + Lipoyl-carrier protein E2 <=> [Lipoyl-carrier protein E2]-N6-octanoyl-L-lysine + AMP + Diphosphate (R12429, EC 6.3.1.20). Catalysed by lipoate---protein ligase: lplA (Bfl357).
7,8-Dihydrobiopterin => Tetrahydrobiopterin. Tetrahydrobiopterin + NADP+ <=> 7,8-Dihydrobiopterin + NADPH + H+ (R11765, EC 1.5.1.3). Catalysed by dihydrofolate reductase: folA.
THF-polyglutamate <=> THF-polyglutamate. ATP + THF-polyglutamate(n) + L-Glutamate <=> ADP + Orthophosphate + THF-polyglutamate(n+1) (R04241, EC 6.3.2.17). Catalysed by dihydrofolate synthase / folylpolyglutamate synthase: folC.

## Other genes on the map
folK (Bfl150): 7,8-dihydro-6-hydroxymethylpterin-pyrophosphokinase [K00950; EC 2.7.6.3]

## Modules complete in this genome
Riboflavin biosynthesis, plants and bacteria, GTP => riboflavin/FMN/FAD (M00125)
Adenine ribonucleotide biosynthesis, IMP => ADP,ATP (M00049)
Pyrimidine ribonucleotide biosynthesis, UMP => UDP/UTP,CDP/CTP (M00052)
